One subsystem of 997_or_mb1_mdr_rdr_dp_mb2_lib_bz_fix (JorgeAEP/JorgeEspejel_MasterThesis), a genome-scale metabolic model of an organism or community that the file does not name: 14 reactions and 22 genes.
The model file names no subsystems; reactions are grouped by the subsystem or pathway that their identifiers have in BiGG, VMH, KEGG or MetaCyc, so a group may be only a fragment of its pathway.

reaction | equation | compartment | EC | gene rule | PMID
L Aspartate 3 hydroxylase | 2-Oxoglutarate + L-Aspartate + O2 => Erythro 3 HydroxyL aspartate + CO2 + Succinate | cytosol | - | HOBPFJ_00452 | -
Ferribactin synthase  P putida specific | L-Aspartate + Glycine + Ornithine + L-Serine + L-2,4-Diaminobutanoate + Erythro 3 HydroxyL aspartate + N5 hydroxyL ornithine => 6 H2O + Ferribactin Pputida KT2440 specific | cytosol | - | HOBPFJ_00449 and HOBPFJ_01495 and HOBPFJ_01497 and HOBPFJ_02044 | -
Carboxymycobactin transport via ton system  extracellular | Iron(III) chelated carboxymycobactin T (R=8 carbon, final carbon is carboxyl group) [extracellular space] + H+ [periplasm] => Iron(III) chelated carboxymycobactin T (R=8 carbon, final carbon is carboxyl group) [periplasm] + H+ [cytosol] | several | - | HOBPFJ_01775 and HOBPFJ_03668 and HOBPFJ_03669 and HOBPFJ_03670 | -
Carboxymycobactin transport via ABC system  periplasm | ATP [cytosol] + Iron(III) chelated carboxymycobactin T (R=8 carbon, final carbon is carboxyl group) [periplasm] + H2O [cytosol] => ADP [cytosol] + Iron(III) chelated carboxymycobactin T (R=8 carbon, final carbon is carboxyl group) [cytosol] + H+ [cytosol] + Phosphate [cytosol] | several | - | HOBPFJ_01882 and HOBPFJ_01883 and HOBPFJ_01884 | -
Carboxymycobactin reductase  fadh | FADH2 + 2 Iron(III) chelated carboxymycobactin T (R=8 carbon, final carbon is carboxyl group) => FAD + 2 Fe2+ + 2 H+ + 2 Carboxymycobactin T (R=8 carbon, final carbon is carboxyl group) | cytosol | - | - | -
Carboxymycobactin secretion  to periplasm | Carboxymycobactin T (R=8 carbon, final carbon is carboxyl group) [cytosol] + H+ [periplasm] => Carboxymycobactin T (R=8 carbon, final carbon is carboxyl group) [periplasm] + H+ [cytosol] | several | - | - | -
Carboxymycobactin secretion  to extracellular | Carboxymycobactin T (R=8 carbon, final carbon is carboxyl group) [periplasm] + H+ [periplasm] => Carboxymycobactin T (R=8 carbon, final carbon is carboxyl group) [extracellular space] + H+ [cytosol] | several | - | - | -
Iron transport from ferric dicitrate via ABC system  periplasm | ATP [cytosol] + Fe(III)dicitrate [periplasm] + H2O [cytosol] => ADP [cytosol] + Fe(III)dicitrate [cytosol] + H+ [cytosol] + Phosphate [cytosol] | several | - | HOBPFJ_01882 and HOBPFJ_01883 and HOBPFJ_01884 | -
Ferric dicitrate reductase  fmn | Reduced FMN + 2 Fe(III)dicitrate => 4 Citrate + 2 Fe2+ + FMN + 2 H+ | cytosol | - | HOBPFJ_02987 or HOBPFJ_04971 | -
L ornithine 5 monooxygenase | NADH + O2 + Ornithine => H2O + N5 hydroxyL ornithine + NAD+ | cytosol | - | HOBPFJ_01723 | -
Pyoverdine maduration I | Ferribactin Pputida KT2440 specific => Pyoverdine precursor I | periplasm | - | HOBPFJ_01488 and HOBPFJ_01490 and HOBPFJ_01491 | -
Pyoverdine maduration 2 | Pyoverdine precursor I => Pyoverdine P putida specific | periplasm | - | HOBPFJ_01489 | -
Pyoverdine export system | ATP [cytosol] + H2O [cytosol] + Pyoverdine P putida specific [periplasm] => ADP [cytosol] + H+ [cytosol] + Phosphate [cytosol] + Pyoverdine P putida specific [extracellular space] | several | - | HOBPFJ_01725 and HOBPFJ_01726 and HOBPFJ_01727 | -
Ferripyoverdine complex formation  P putida KT2440 specific | Iron (Fe3+) + Pyoverdine P putida specific <=> Ferrypyoverdine P putida KT2440 specific | extracellular space | - | none (spontaneous) | -

Genes: HOBPFJ_00452, HOBPFJ_01882, HOBPFJ_01883, HOBPFJ_01884, HOBPFJ_01775, HOBPFJ_03668, HOBPFJ_03669, HOBPFJ_03670, HOBPFJ_00449, HOBPFJ_01495, HOBPFJ_01497, HOBPFJ_02044, HOBPFJ_02987, HOBPFJ_04971, HOBPFJ_01723, HOBPFJ_01725, HOBPFJ_01726, HOBPFJ_01727, HOBPFJ_01488, HOBPFJ_01490, HOBPFJ_01491, HOBPFJ_01489

Subsystem: Iron uptake and metabolism